One subsystem of Bartonella bacilliformis KC583 SEED model (ModelSEED/ProjectNotebooks), a genome-scale metabolic model of Bartonella bacilliformis KC583: 3 reactions and 3 genes.

1. acetyl-CoA:enzyme N6-(dihydrolipoyl)lysine S-acetyltransferase, EC 2.3.1.12
   Acetyl-CoA + Dihydrolipoamide <=> CoA + S-Acetyldihydrolipoamide  (cytosol)
   Genes: peg.225

2. 2-(alpha-Hydroxyethyl)thiamine diphosphate:lipoamide, EC 1.2.4.1
   Lipoamide + 2-Hydroxyethyl-ThPP <=> TPP + S-Acetyldihydrolipoamide  (cytosol)
   Genes: peg.223 and peg.224

3. pyruvate:thiamin diphosphate acetaldehydetransferase, EC 1.2.4.1
   Pyruvate + TPP + H+ => CO2 + 2-Hydroxyethyl-ThPP  (cytosol)
   Genes: peg.223 and peg.224

Genes: peg.223, peg.224, peg.225

Subsystem: Pyruvate metabolism II: acetyl-CoA, acetogenesis from pyruvate